GCF_019131515.1 (pascalaldo/bigg_models_data): Fatty Acid Degradation
Organism: an organism or community that the file does not name
4 reactions and 1 gene.
The model file names no subsystems; reactions are grouped by the subsystem or pathway that their identifiers have in BiGG, VMH, KEGG or MetaCyc, so a group may be only a fragment of its pathway.

1. Acyl-CoA dehydrogenase (butanoyl-CoA), EC 1.3.1.44, 1.3.1.9, 1.3.99.2
   Crotonoyl-CoA + H+ + NADH → Butanoyl-CoA + NAD+  (cytosol)
   Genes: CLOINNGCF_019131515_01705

2. Acyl-CoA dehydrogenase (hexanoyl-CoA), EC 1.3.1.44
   H+ + Trans-Hex-2-enoyl-CoA + NADH ⇌ Hexanoyl-CoA (n-C6:0CoA) + NAD+  (cytosol)
   Genes: CLOINNGCF_019131515_01705

3. Acyl-CoA dehydrogenase (octanoyl-CoA), EC 1.3.99.3
   NAD+ + Octanoyl-CoA (n-C8:0CoA) ⇌ H+ + NADH + Trans-Oct-2-enoyl-CoA  (cytosol)
   Genes: CLOINNGCF_019131515_01705

4. Acyl-CoA dehydrogenase (tetradecanoyl-CoA), EC 1.3.99.3
   NAD+ + Tetradecanoyl-CoA (n-C14:0CoA) ⇌ H+ + NADH + Trans-Tetradec-2-enoyl-CoA  (cytosol)
   Genes: CLOINNGCF_019131515_01705